One subsystem of AGORA2 Escherichia coli KTE191, a genome-scale metabolic model of Escherichia coli KTE191, version 2.01: 31 reactions and 49 genes.

1. 5-dehydro-D-gluconate reductase, EC 1.1.1.69
   5-Dehydro-D-gluconate + proton + Nicotinamide adenine dinucleotide phosphate - reduced <=> D-gluconate + Nicotinamide adenine dinucleotide phosphate  (cytosol)
   Genes: A13S_RS23075 or WP_000998695.1

2. Gluconate dehydratase, EC 4.2.1.39
   D-gluconate => 2-Dehydro-3-deoxy-D-gluconate + Water  (cytosol)
   Genes: WP_001273939.1

3. gluconokinase, EC 2.7.1.12
   ATP + D-gluconate => 6-Phospho-D-gluconate + ADP + proton  (cytosol)
   Genes: (A13S_RS23065 or A13S_RS04410 or WP_000108320.1) or (A13S_RS23065 or A13S_RS04410 or WP_000108320.1)

4. 6-phosphogluconate dehydratase, EC 4.2.1.12
   6-Phospho-D-gluconate => 2-Dehydro-3-deoxy-D-gluconate 6-phosphate + Water  (cytosol)
   Genes: 1181737.3.2504_2.peg

5. 2-dehydro-3-deoxy-phosphogluconate aldolase, EC 4.1.2.14
   2-Dehydro-3-deoxy-D-gluconate 6-phosphate => Glyceraldehyde 3-phosphate + Pyruvate  (cytosol)

6. 2-Deoxy-D-ribose-5-phosphate acetaldehyde-lyase, EC 4.1.2.4
   2-deoxy-D-ribose 5-phosphate(2-) <=> Acetaldehyde + Glyceraldehyde 3-phosphate  (cytosol)
   Genes: A13S_RS22125

7. Transaldolase, EC 2.2.1.2
   Glyceraldehyde 3-phosphate + Sedoheptulose 7-phosphate <=> D-Erythrose 4-phosphate + D-Fructose 6-phosphate  (cytosol)
   Genes: 1181737.3.3195_41.peg or 1181737.3.505_41.peg

8. Sedoheptulose 1,7-bisphosphate D-glyceraldehyde-3-phosphate-lyase, EC 4.1.2.13
   Sedoheptulose 1,7-bisphosphate <=> Dihydroxyacetone phosphate + D-Erythrose 4-phosphate  (cytosol)
   Genes: A13S_RS07265 or A13S_RS11050 or WP_000440772.1

9. Transketolase, EC 2.2.1.1
   D-Erythrose 4-phosphate + D-xylulose 5-phosphate(2-) <=> D-Fructose 6-phosphate + Glyceraldehyde 3-phosphate  (cytosol)
   Genes: 1181737.3.3196_42.peg or 1181737.3.3663_42.peg or 1181737.3.4751_42.peg

10. D-xylulose-5-phosphate:thiamin diphosphate glycolaldehydetransferase
   proton + Thiamine diphosphate + D-xylulose 5-phosphate(2-) <=> alpha,beta-Dihydroxyethyl-ThDP + Glyceraldehyde 3-phosphate  (cytosol)
   Genes: WP_000006817.1

11. Transketolase, EC 2.2.1.1
   alpha-D-Ribose 5-phosphate + D-xylulose 5-phosphate(2-) <=> Glyceraldehyde 3-phosphate + Sedoheptulose 7-phosphate  (cytosol)
   Genes: 1181737.3.3196_42.peg or 1181737.3.3663_42.peg or 1181737.3.4751_42.peg

12. ATPSedoheptulose 7-phosphate 1-phosphotransferase, EC 2.7.1.11
   ATP + Sedoheptulose 7-phosphate => ADP + proton + Sedoheptulose 1,7-bisphosphate  (cytosol)
   Genes: A13S_RS01620

13. Phosphogluconate Dehydrogenase, EC 1.1.1.351, 1.1.1.44
   6-Phospho-D-gluconate + Nicotinamide adenine dinucleotide phosphate => Carbon dioxide + Nicotinamide adenine dinucleotide phosphate - reduced + D-ribulose 5-phosphate(2-)  (cytosol)
   Genes: 1181737.3.2781_18.peg

14. Ribulose 5-Phosphate 3-Epimerase, EC 5.1.3.1
   D-ribulose 5-phosphate(2-) <=> D-xylulose 5-phosphate(2-)  (cytosol)
   Genes: (WP_000816280.1 or A13S_RS04700) or (A13S_RS06915 or WP_001100778.1 or A13S_RS11330 or WP_001100788.1)

15. Ribose-5-Phosphate Isomerase, EC 5.3.1.6
   alpha-D-Ribose 5-phosphate <=> D-ribulose 5-phosphate(2-)  (cytosol)
   Genes: 1181737.3.5062_40.peg

16. Deoxyribokinase, EC 2.7.1.15
   ATP + 2-deoxy-D-ribose => 2-deoxy-D-ribose 5-phosphate(2-) + ADP + proton  (cytosol)
   Genes: A13S_RS02490 or WP_000196715.1 or WP_001361088.1

17. 2-Deoxy-D-Ribose 1-Phosphate 1, 5-Phosphomutase Ec:5.4.2.7
   2-Deoxy-D-ribose 1-phosphate <=> 2-deoxy-D-ribose 5-phosphate(2-)  (cytosol)
   Genes: (A13S_RS22115 or WP_001468077.1 or WP_000816466.1) or A13S_RS23670

18. glucose 6-phosphate dehydrogenase
   D-Glucose 6-phosphate + Nicotinamide adenine dinucleotide phosphate => 6-phospho-D-glucono-1,5-lactone + proton + Nicotinamide adenine dinucleotide phosphate - reduced  (cytosol)
   Genes: A13S_RS12660 or WP_000301727.1

19. 6-Phosphogluconolactonase, EC 3.1.1.31
   6-phospho-D-glucono-1,5-lactone + Water => 6-Phospho-D-gluconate + proton  (cytosol)
   Genes: 1181737.3.1268_32.peg

20. Glucose dehydrogenase (ubiquinone-8 as acceptor), periplasmatic
   D-glucose [periplasm] + Water [periplasm] + Ubiquinone-8 [cytosol] => D-gluconate [periplasm] + proton [periplasm] + Ubiquinol-8 [cytosol]

21. beta-D-Glucose:quinone 1-oxoreductase (menaquinone)
   beta D-glucose + Menaquinone 8 <=> Gluconolactone + Menaquinol 8  (cytosol)
   Genes: 1181737.3.628_17.peg

22. beta-D-Glucose:quinone 1-oxoreductase (ubiquinone), irreversible
   beta D-glucose + Ubiquinone-8 => Gluconolactone + Ubiquinol-8  (cytosol)
   Genes: 1181737.3.628_17.peg

23. ATP:Sedoheptulose 1-Phosphotransferase, EC 2.7.1.3
   Sedoheptulose + ATP <=> Sedoheptulose 1-phosphate + ADP + proton  (cytosol)
   Genes: A13S_RS01290

24. L-idonate 5-dehydrogenase, EC 1.1.1.264
   5-Dehydro-D-gluconate + proton + Nicotinamide adenine dinucleotide - reduced <=> L-Idonate + Nicotinamide adenine dinucleotide  (cytosol)
   Genes: (A13S_RS23070 or WP_001197415.1) or (A13S_RS23070 or WP_001197415.1)

25. L-indonate 5-dehydrogenase (NADP), EC 1.1.1.264
   5-Dehydro-D-gluconate + proton + Nicotinamide adenine dinucleotide phosphate - reduced => L-Idonate + Nicotinamide adenine dinucleotide phosphate  (cytosol)
   Genes: (WP_001197415.1 or A13S_RS23070) or (A13S_RS23070 or WP_001197415.1)

26. Phosphopentomutase, EC 5.4.2.-, 5.4.2.2, 5.4.2.7
   alpha-D-Ribose 1-phosphate <=> alpha-D-Ribose 5-phosphate  (cytosol)
   Genes: (WP_001468077.1 or A13S_RS22115 or WP_000816466.1) or (WP_000775771.1 or A13S_RS14795) or A13S_RS23670

27. Phosphoribosylpyrophosphate Synthetase, EC 2.7.6.1
   ATP + alpha-D-Ribose 5-phosphate <=> AMP + proton + 5-Phospho-alpha-D-ribose 1-diphosphate  (cytosol)
   Genes: WP_001298109.1 or A13S_RS15325

28. Ribokinase, EC 2.7.1.15
   ATP + D-ribose => ADP + proton + alpha-D-Ribose 5-phosphate  (cytosol)
   Genes: WP_001361088.1 or WP_000196715.1 or A13S_RS02490

29. D-Ribulokinase, EC 2.7.1.47
   ATP + D-ribulose => ADP + proton + D-ribulose 5-phosphate(2-)  (cytosol)
   Genes: (A13S_RS21710 or WP_000951868.1) or (A13S_RS11015 or WP_001195614.1)

30. L-ribulokinase (L-ribulose), EC 2.7.1.16
   ATP + L-Ribulose => ADP + proton + L-Ribulose 5-phosphate  (cytosol)
   Genes: WP_000951868.1 or A13S_RS21710

31. Xylulokinase, EC 2.7.1.17
   ATP + D-xylulose => ADP + proton + D-xylulose 5-phosphate(2-)  (cytosol)
   Genes: A13S_RS03725

Genes: A13S_RS23075, WP_000998695.1, A13S_RS02490, WP_000196715.1, WP_001361088.1, A13S_RS22125, 1181737.3.2504_2.peg, A13S_RS07265, A13S_RS11050, WP_000440772.1, A13S_RS12660, WP_000301727.1, WP_001273939.1, 1181737.3.2781_18.peg, A13S_RS23065, A13S_RS04410, WP_000108320.1, 1181737.3.628_17.peg, A13S_RS01290, A13S_RS23070, WP_001197415.1, A13S_RS01620, 1181737.3.1268_32.peg, WP_001468077.1, A13S_RS22115, WP_000816466.1, WP_000775771.1, A13S_RS14795, A13S_RS23670, WP_001298109.1, A13S_RS15325, A13S_RS21710, WP_000951868.1, A13S_RS11015, WP_001195614.1, WP_000816280.1, A13S_RS04700, A13S_RS06915, WP_001100778.1, A13S_RS11330, WP_001100788.1, 1181737.3.5062_40.peg, 1181737.3.3195_41.peg, 1181737.3.505_41.peg, WP_000006817.1, 1181737.3.3196_42.peg, 1181737.3.3663_42.peg, 1181737.3.4751_42.peg, A13S_RS03725

Subsystem: Pentose phosphate pathway